One subsystem of Gut microbiome atlas model msp_0389, a genome-scale metabolic model of Faecalibacterium prausnitzii 4 (metagenomic species pangenome msp_0389): 5 reactions.
The model file names no subsystems; reactions are grouped by the subsystem or pathway that their identifiers have in BiGG, VMH, KEGG or MetaCyc, so a group may be only a fragment of its pathway.

reaction | equation | compartment | EC | gene rule | PMID
D-Xylulose-5-phosphate:formaldehyde glycolaldehydetransferase | Formaldehyde + D-Xylulose5-phosphate -> Glyceraldehyde3-phosphate + Glycerone | cytosol | 2.2.1.3 | - | -
D-Fructose-1,6-bisphosphate D-glyceraldehyde-3-phosphate-lyase | D-fructose-1,6-bisphosphate <-> Glycerone-phosphate + Glyceraldehyde3-phosphate | cytosol | 4.1.2.13 | - | -
rxn07849 | H2O + Formylmethanofuran <-> Formate + Methanofuran | cytosol | 1.2.99.5 | - | -
ATP:D-fructose-6-phosphate 1-phosphotransferase | ATP + D-fructose-6-phosphate -> ADP + D-fructose-1,6-bisphosphate | cytosol | 2.7.1.11 | - | -
D-Fructose-1,6-bisphosphate 1-phosphohydrolase | H2O + D-fructose-1,6-bisphosphate -> Phosphate + H+ + D-fructose-6-phosphate | cytosol | 3.1.3.11 | - | -

Subsystem: Methane metabolism